KBase model GCF_000026005.1, a genome-scale metabolic model of Ehrlichia ruminantium str. Welgevonden: subsystems with one or two reactions
The model file names no subsystems; reactions are grouped by the subsystem or pathway that their identifiers have in BiGG, VMH, KEGG or MetaCyc, so a group may be only a fragment of its pathway.

Oxidative Phosphorylation
- FADH2 + Ubiquinone-8 => FAD + H+ + Ubiquinol-8 in the cytosol. succinate dehyrdogenase, encoded by (sdhA and ERUM_RS03685) or sdhC or sdhD.
- 0.5 O2 [cytosol] + 2 H+ [cytosol] + Menaquinol 8 [cytosol] => H2O [cytosol] + 2 H+ [extracellular space] + Menaquinone 8 [cytosol]. cytochrome oxidase bd (menaquinol-8: 2 protons), encoded by ERUM_RS02750 or petA or sdhC.

(aminomethyl)phosphonate degradation
- H2O + PPi => 2 Phosphate + H+ in the cytosol. diphosphate phosphohydrolase (EC 3.6.1.1), encoded by ppa.

Transport, Vacuolar
- H2O [cytosol] => H2O [extracellular space]. H2Ot5, no gene assigned.
- L-Glutamate [extracellular space] + H+ [extracellular space] <=> L-Glutamate [cytosol] + H+ [cytosol]. GLUt2, encoded by ERUM_RS02475.

Inositol phosphate metabolism
- H2O + Inositol 1-phosphate => Phosphate + L-Inositol in the cytosol. 1D-myo-Inositol 1-phosphate phosphohydrolase (EC 3.1.3.25), encoded by ERUM_RS01740.
- H2O + Inositol 4-phosphate => Phosphate + L-Inositol in the cytosol. 1D-myo-Inositol 4-phosphate phosphohydrolase (EC 3.1.3.25), encoded by ERUM_RS01740.

Purine and Pyrimidine Biosynthesis
- S-Dihydroorotate + Menaquinone 8 => Orotate + Menaquinol 8 in the cytosol. dihydroorotic acid (menaquinone-8) (EC 1.3.3.1), encoded by ERUM_RS00990.

superpathway of phospholipid biosynthesis I (bacteria)
- Glycerol-3-phosphate + strcoa => CoA + 1-octadecanoyl-sn-glycerol 3-phosphate in the cytosol. acyl-CoA:sn-glycerol-3-phosphate 1-O-acyltransferase (EC 2.3.1.15), encoded by plsX and plsY.

Carbon fixation in photosynthetic organisms
- Sedoheptulose 1,7-bisphosphate <=> Glycerone-phosphate + D-Erythrose4-phosphate in the cytosol. Sedoheptulose 1,7-bisphosphate D-glyceraldehyde-3-phosphate-lyase (EC 4.1.2.-, 4.1.2.13), encoded by ERUM_RS00375.
- D-fructose-6-phosphate + Glyceraldehyde3-phosphate <=> D-Xylulose5-phosphate + D-Erythrose4-phosphate in the cytosol. D-Fructose 6-phosphate:D-glyceraldehyde-3-phosphate glycolaldehyde transferase (EC 2.2.1.1), encoded by tkt.

Peptidoglycan Metabolism
- ATP + NH3 + Undecaprenyl-diphospho-N-acetylmuramoyl-(N-acetylglucosamine)-L-alanyl-D-glutamyl-L-lysyl-D-alanyl-D-alanine => ADP + Phosphate + H+ + Undecaprenyl-diphospho-N-acetylmuramoyl-(N-acetylglucosamine)-L-alanyl-D-glutaminyl-L-lysyl-D-alanyl-D-alanine in the cytosol. Undecaprenyl-diphospho-N-acetylmuramoyl-(N-acetylglucosamine)- (EC 6.3.1.2), encoded by glnA.

superoxide radicals degradation
- 2 H+ + 2 O2- => O2 + H2O2 in the cytosol. Superoxide:superoxide oxidoreductase (EC 1.15.1.1), encoded by ERUM_RS02870.

superpathway of chorismate metabolism
- H2O + GTP => Formate + H+ + 7,8-Dihydroneopterin 3'-triphosphate in the cytosol. GTP 7,8-8,9-dihydrolase (EC 3.5.4.16), encoded by folE.
- 1-4-Dihydroxy-2-naphthoate + Farnesylfarnesylgeraniol => CO2 + PPi + 2-Demethylmenaquinol 8 in the cytosol. 1,4-dihydroxy-2-naphthoate octaprenyltransferase (EC 2.5.1.74), no gene assigned.

Lysine degradation
- 2-Oxo-6-aminocaproate => H2O + H+ + delta1-Piperideine-2-carboxylate in the cytosol. 6-Amino-2-oxohexanoate cyclation, no gene assigned.

Fructose and mannose metabolism
- NAD + Sorbitol 6-phosphate <=> NADH + H+ + D-fructose-6-phosphate in the cytosol. D-sorbitol-6-phosphate:NAD 2-oxidoreductase (EC 1.1.1.140), encoded by ERUM_RS03475.

Citric Acid Cycle
- Fumarate + Menaquinol 8 <=> Succinate + Menaquinone 8 in the cytosol. fumarate reductase (EC 1.3.99.1), encoded by sdhA or (sdhC and sdhD) or (ERUM_RS03685 and sdhA).
- Fumarate + 2-Demethylmenaquinol 8 <=> Succinate + 2-Demethylmenaquinone 8 in the cytosol. fumarate reductase (EC 1.3.99.1), encoded by sdhA or (sdhC and sdhD) or (ERUM_RS03685 and sdhA).

Oxidoreduction of electron transfer metabolites
- NADH [cytosol] + 4.5 H+ [cytosol] + Ubiquinone-8 [cytosol] <=> NAD [cytosol] + 3.5 H+ [extracellular space] + Ubiquinol-8 [cytosol]. NADH dehydrogenase (ubiquinone-8 & 3.5 protons) (EC 1.6.5.3), encoded by nuoI and nuoF and ERUM_RS01685 and nuoE and nuoK and ERUM_RS02625 and ERUM_RS02605 and ERUM_RS02355 and nuoH and ERUM_RS01690 and nuoL and ERUM_RS03625 and ERUM_RS01675 and ERUM_RS02360 and nuoG and ERUM_RS02610 and ERUM_RS02425.

Phenylalanine metabolism
- NAD + 4 H+ + (3S)-3-Hydroxyadipyl-CoA <=> NADH + 3-Oxoadipyl-CoA in the cytosol. (S)-3-hydroxyacyl-CoA:NAD+ oxidoreductase (EC 1.1.1.157, 1.1.1.35), encoded by ERUM_RS02390.
- L-Glutamate + Phenylpyruvate => 2-Oxoglutarate + L-Phenylalanine in the cytosol. L-Phenylalanine:2-oxoglutarate aminotransferase (EC 2.6.1.1, 2.6.1.5, 2.6.1.57), no gene assigned.

ATP biosynthesis
- ADP [cytosol] + Phosphate [cytosol] + 4 H+ [extracellular space] <=> H2O [cytosol] + ATP [cytosol] + 3 H+ [cytosol]. F(1)-ATPase (EC 3.6.3.14, 7.1.2.2), encoded by atpA and ERUM_RS02510 and atpG and atpH and atpD.

Pyruvate metabolism
- NADP + L-Malate <=> NADPH + CO2 + Pyruvate in the cytosol. (S)-Malate:NADP+ oxidoreductase(oxaloacetate-decarboxylating) (EC 1.1.1.40), encoded by ERUM_RS00670.
- ATP + Phosphate + Pyruvate <=> PPi + AMP + Phosphoenolpyruvate + 2 H+ in the cytosol. ATP:pyruvate,phosphate phosphotransferase (EC 2.7.9.1), encoded by ppdK.

aerobic respiration I (cytochrome c)
- Succinate + Ubiquinone-8 <=> Fumarate + Ubiquinol-8 in the cytosol. fumarate reductase complex (i.e. FRD, involved in anaerobic respiration, repressed in aerobic respiration) (EC 1.3.5.1, 1.3.99.1), encoded by sdhA or (sdhC and sdhD) or (ERUM_RS03685 and sdhA).

Valine, leucine, and isoleucine metabolism
- NAD + 3-Hydroxyisobutyrate <=> NADH + H+ + 3-Oxo-2-methylpropanoate in the cytosol. 3-Hydroxy-2-methylpropanoate:NAD+ oxidoreductase (EC 1.1.1.31), encoded by ERUM_RS02390.
- NAD + 2-Isopropylmalate => NADH + CO2 + 4MOP in the cytosol. 3-isopropylmalate dehydrogenase, no gene assigned.

Carbon fixation pathways in prokaryotes
- Fumarate + FADH2 => FAD + Succinate + H+ in the cytosol. Succinate:(acceptor) oxidoreductase (EC 1.3.99.1), encoded by sdhC or sdhD or (sdhA and ERUM_RS03685).

superpathway of cytosolic glycolysis (plants), pyruvate dehydrogenase and TCA cycle
- NAD + CoA + 2-Oxoglutarate <=> NADH + CO2 + Succinyl-CoA in the cytosol. 2-Oxoglutarate dehydrogenase complex (EC 1.2.1.M9, 1.2.4.2, 1.8.1.4), encoded by ERUM_RS01455 or lpdA or odhB.

Channel-type facilitator
- H+ [extracellular space] + K+ [cytosol] <=> H+ [cytosol] + K+ [extracellular space]. potassium transport out via proton antiport (EC 2.A.37.-.-), encoded by ERUM_RS04545.

Nucleotide Metabolism
- AMP + Triphosphate <=> ADP + PPi in the cytosol. adenylate kinase (Inorganic triphosphate), encoded by ERUM_RS03195.

superpathway of histidine, purine, and pyrimidine biosynthesis
- S-Dihydroorotate + Ubiquinone-8 => Orotate + Ubiquinol-8 in the cytosol. (S)-dihydroorotate:quinone oxidoreductase (EC 1.3.3.1, 1.3.5.2), encoded by ERUM_RS00990.

Nitrogen metabolism
- H2O + CO2 => H+ + H2CO3 in the cytosol. carbonate hydro-lyase (carbon-dioxide-forming) (EC 4.2.1.1), no gene assigned.

L-isoleucine degradation I
- NADH + CO2 + 2-Methylbutyryl-CoA => NAD + CoA + 3MOP in the cytosol. (S)-3-methyl-2-oxopentanoate:NAD+ 2-oxidoreductase (CoA-methylbutanoylating) (EC 1.2.1.-, 1.2.1.25), no gene assigned.

Alternate Carbon Metabolism
- 2 H+ + UMP + N-Acetyl-D-glucosamine1-phosphate => H2O + UDP-N-acetylglucosamine in the cytosol. UDP-N-acetyl-D-glucosamine pyrophosphohydrolase (periplasm) (EC 3.6.1.45), no gene assigned.

Synthesis and degradation of ketone bodies
- H2O + Acetyl-CoA + Acetoacetyl-CoA => CoA + H+ + HMG-CoA in the cytosol. acetyl-CoA:acetoacetyl-CoA C-acetyltransferase (thioester-hydrolysing, carboxymethyl-forming) (EC 2.3.3.10, 4.1.3.5), no gene assigned.

L-lysine biosynthesis I
- Pyruvate + L-Aspartate4-semialdehyde => 2 H2O + H+ + Dihydrodipicolinate in the cytosol. L-Aspartate-4-semialdehyde hydro-lyase (adding pyruvate and cyclizing) (EC 4.2.1.52), no gene assigned.

long-chain fatty acid activation
- ATP + CoA + Myristic acid => PPi + AMP + H+ + Myristoyl-CoA in the cytosol. acyl-coenzyme A ligase (EC 6.2.1.3), no gene assigned.

Fatty Acid Metabolism
- 7 NADH + PPi + AMP + 8 Acetyl-CoA + 2 H+ + 6 FADH2 => 7 H2O + ATP + 7 NAD + 8 CoA + 6 FAD + hexadecenoate in the cytosol. Fatty acid oxidation (n-C16:1), no gene assigned.
- 3 H2O + 3 NADP + CoA + CO2 + hexadecenoate => 3 NADPH + O2 + 4 H+ + Malonyl-CoA + Myristic acid in the cytosol. fatty acid synthase (n-C16:1), no gene assigned.

Biosynthesis of vancomycin group antibiotics
- CO2 + (S)-4-Hydroxymandelate => O2 + p-hydroxyphenylpyruvate in the cytosol. 4-hydroxyphenylpyruvate:oxygen oxidoreductase (decarboxylating) (EC 1.13.11.46), no gene assigned.

1,2-propanediol biosynthesis from lactate (engineered)
- NADPH + H+ + Lactaldehyde => NADP + 1,2-Propanediol in the cytosol. Propane-1,2-diol:NAD+ 1-oxidoreductase (EC 1.1.1.21), no gene assigned.

L-glutamate degradation V (via hydroxyglutarate)
- NADH + 2-Oxoglutarate + H+ => NAD + 2-Hydroxyglutarate in the cytosol. rxn11732 (EC 1.1.1.95), no gene assigned.

D-Alanine metabolism
- ATP + 2 D-Alanine => ADP + Phosphate + H+ + Ala-Ala in the cytosol. D-AlanineD-Alanine ligase (ADP-forming) (EC 6.3.2.4), no gene assigned.

Glyoxylate and dicarboxylate metabolism
- CO2 + Glycolaldehyde => H+ + Hydroxypyruvate in the cytosol. hydroxypyruvate carboxy-lyase (glycolaldehyde-forming) (EC 4.1.1.40), no gene assigned.

trehalose biosynthesis I
- UDP + Trehalose 6-phosphate => UDP-glucose + D-glucose-6-phosphate in the cytosol. UDPglucose:D-glucose-6-phosphate 1-alpha-D-glucosyltransferase (EC 2.4.1.15), no gene assigned.

Lipid A-core biosynthesis (E. coli K-12)
- 3 H+ + kdo2-lipid a + ADP-L-glycero-D-manno-heptose => ADP + heptosyl-kdo2-lipidA in the cytosol. heptosyltransferase I (LPS core synthesis) (EC 2.4.-.-), no gene assigned.
- ADP-L-glycero-D-manno-heptose + heptosyl-kdo2-lipidA => ADP + heptosyl-heptosyl-kdo2-lipidA in the cytosol. heptosyltransferase II (LPS core synthesis) (EC 2.-.-.-), no gene assigned.

Alanine and Aspartate Metabolism
- NH3 + Pyruvate + FADH2 => H2O + FAD + H+ + D-Alanine in the cytosol. D-Amino acid dehydrogenase (EC 1.4.99.1), no gene assigned.

Xylene degradation
- NAD + CoA + Propanal => NADH + H+ + Propionyl-CoA in the cytosol. propanal:NAD+ oxidoreductase (CoA-acylating) (EC 1.2.1.-, 1.2.1.87), no gene assigned.

Threonine and Lysine Metabolism
- NADPH + NH3 + 2 H+ + tetrahydrodipicolinate => NADP + meso-2,6-Diaminopimelate in the cytosol. diaminopimelate dehydrogenase, no gene assigned.

Starch and sucrose metabolism
- D-Glucose + D-glucose-6-phosphate => H2O + Trehalose 6-phosphate in the cytosol. alpha,alpha-Trehalose-6-phosphate phosphoglucohydrolase (EC 3.2.1.122, 3.2.1.93), no gene assigned.

Valine, leucine and isoleucine biosynthesis
- H2O + Acetyl-CoA + 3-Methyl-2-oxobutanoate => CoA + H+ + 2-Isopropylmalate in the cytosol. acetyl-CoA:3-methyl-2-oxobutanoate C-acetyltransferase (thioester-hydrolysing, carboxymethyl-forming) (EC 2.3.3.13, 4.1.3.12), no gene assigned.

Fatty acid synthesis
- 16 NADPH + 15 H+ + Acetoacetyl-ACP + 7 Malonyl-acyl-carrierprotein- => 8 H2O + 16 NADP + 7 CO2 + 7 ACP + Octadecanoyl-ACP in the cytosol. Fatty acid biosynthesis (n-C18:0), no gene assigned.

Teichoic acid biosynthesis
- Isopentenyldiphosphate + all-trans-Hexaprenyl diphosphate => PPi + H+ + all-trans-Heptaprenyl diphosphate in the cytosol. trans-hexaprenyltranstransferase (EC 2.5.1.-, 2.5.1.30), no gene assigned.

Caffeine metabolism
- H2O + NAD + Formaldehyde + XAN => NADH + O2 + H+ + 3-Methylxanthine in the cytosol. rxn07757 (EC 1.13.12.-), no gene assigned.
- H2O + NADP + Formaldehyde + 3-Methylxanthine => NADPH + O2 + H+ + Theophylline in the cytosol. rxn07764 (EC 1.13.12.-), no gene assigned.

Propanoate metabolism
- Pyruvate + D-methylmalonyl-CoA => Oxaloacetate + Propionyl-CoA in the cytosol. (S)-2-Methyl-3-oxopropanoyl-CoA:pyruvate carboxyltransferase (EC 2.1.3.1), no gene assigned.
- 1,2-Propanediol => H2O + Propanal in the cytosol. Propane-1,2-diol hydro-lyase (EC 4.2.1.28), no gene assigned.

superpathway of (Kdo)2-lipid A biosynthesis
- D-Ribulose5-phosphate => D-Arabinose5-phosphate in the cytosol. D-arabinose-5-phosphate aldose-ketose-isomerase (EC 5.3.1.13), no gene assigned.

Transport, extracellular
- Ca2+ [extracellular space] + H+ [cytosol] => Ca2+ [cytosol] + H+ [extracellular space]. calcium transport in/out via proton antiporter (EC 2.A.19.-.-), no gene assigned.

Aminobenzoate degradation
- CO2 + H2O2 + p-Hydroxybenzaldehyde => O2 + H+ + (S)-4-Hydroxymandelate in the cytosol. (S)-2-Hydroxy-2-(4-hydroxyphenyl)acetate:oxygen 1-oxidoreductase (EC 1.1.3.19), no gene assigned.
- NADP + CO2 + NH3 + Catechol => NADPH + O2 + 3 H+ + Anthranilate in the cytosol. Anthranilate,NADPH:oxygen oxidoreductase (1,2-hydroxylating, deaminating, decarboxylating) (EC 1.14.12.1), no gene assigned.

C5-Branched dibasic acid metabolism
- CoA + H+ + 2-Hydroxyglutarate => H2O + Glyoxalate + Propionyl-CoA in the cytosol. propanoyl-CoA:glyoxylate C-propanoyltransferase (thioester-hydrolysing, 2-carboxyethyl-forming) (EC 2.3.3.11), no gene assigned.

1,3-propanediol biosynthesis (engineered)
- D-Glucose [extracellular space] + H+ [extracellular space] => D-Glucose [cytosol] + H+ [cytosol]. D-glucose transport in via proton symport, no gene assigned.